Peptidoglycan biosynthesis - Yersinia enterocolitica WA
KEGG pathway yew00550
Organism: Yersinia enterocolitica WA (Prokaryotes > Bacteria > Enterobacteria > Yersinia)
Projected from a reference pathway through KEGG orthologs, so not all of it need apply to this organism.
Class: Metabolism > Glycan biosynthesis and metabolism

Peptidoglycan is a macromolecule made of long aminosugar strands cross-linked by short peptides. It forms the cell wall in bacteria surrounding the cytoplasmic membrane. The glycan strands are typically comprised of repeating N-acetylglucosamine (GlcNAc) and N-acetylmuramic acid (MurNAc) disaccharides. Each MurNAc is linked to a peptide of three to five amino acid residues. Disaccharide subunits are first assembled on the cytoplasmic side of the bacterial membrane on a polyisoprenoid anchor (lipid I and II). Polymerization of disaccharide subunits by transglycosylases and cross-linking of glycan strands by transpeptidases occur on the other side of the membrane. Bacterial cell wall biosynthesis inhibitors form a major class of antibiotics.

Reactions:
- UDP-N-acetyl-alpha-D-glucosamine => UDP-N-acetyl-3-(1-carboxyvinyl)-D-glucosamine. Phosphoenolpyruvate + UDP-N-acetyl-alpha-D-glucosamine <=> UDP-N-acetyl-3-(1-carboxyvinyl)-D-glucosamine + Orthophosphate (R00660, EC 2.5.1.7). Catalysed by UDP-N-acetylglucosamine 1-carboxyvinyltransferase: murA (CH47_4051).
- UDP-N-acetyl-3-(1-carboxyvinyl)-D-glucosamine => UDP-N-acetylmuramate. UDP-N-acetylmuramate + NAD+ <=> UDP-N-acetyl-3-(1-carboxyvinyl)-D-glucosamine + NADH + H+ (R03191, EC 1.3.1.98). Catalysed by UDP-N-acetylmuramate dehydrogenase: murB (CH47_3206).
- UDP-N-acetylmuramate => UDP-N-acetylmuramoyl-L-alanine. ATP + UDP-N-acetylmuramate + L-Alanine <=> ADP + Orthophosphate + UDP-N-acetylmuramoyl-L-alanine (R03193, EC 6.3.2.8). Catalysed by UDP-N-acetylmuramate--alanine ligase: murC (CH47_2808).
- UDP-N-acetylmuramoyl-L-alanine => UDP-N-acetylmuramoyl-L-alanyl-D-glutamate. ATP + UDP-N-acetylmuramoyl-L-alanine + D-Glutamate <=> ADP + Orthophosphate + UDP-N-acetylmuramoyl-L-alanyl-D-glutamate (R02783, EC 6.3.2.9). Catalysed by UDP-N-acetylmuramoylalanine--D-glutamate ligase: murD (CH47_2811).
- UDP-N-acetylmuramoyl-L-alanyl-gamma-D-glutamyl-L-lysine + D-Alanyl-D-alanine => UDPMurNAc(oyl-L-Ala-D-gamma-Glu-L-Lys-D-Ala-D-Ala). ATP + UDP-N-acetylmuramoyl-L-alanyl-gamma-D-glutamyl-L-lysine + D-Alanyl-D-alanine <=> ADP + Orthophosphate + UDPMurNAc(oyl-L-Ala-D-gamma-Glu-L-Lys-D-Ala-D-Ala) (R04573, EC 6.3.2.10). Catalysed by UDP-N-acetylmuramoyl-tripeptide--D-alanyl-D-alanine ligase: murF (CH47_2813).
- UDPMurNAc(oyl-L-Ala-D-gamma-Glu-L-Lys-D-Ala-D-Ala) + di-trans,poly-cis-Undecaprenyl phosphate => MurAc(oyl-L-Ala-D-gamma-Glu-L-Lys-D-Ala-D-Ala)-diphospho-undecaprenol. UDPMurNAc(oyl-L-Ala-D-gamma-Glu-L-Lys-D-Ala-D-Ala) + di-trans,poly-cis-Undecaprenyl phosphate <=> UMP + MurAc(oyl-L-Ala-D-gamma-Glu-L-Lys-D-Ala-D-Ala)-diphospho-undecaprenol (R05629, EC 2.7.8.13). Catalysed by phospho-N-acetylmuramoyl-pentapeptide-transferase: mraY (CH47_2812).
- MurAc(oyl-L-Ala-D-gamma-Glu-L-Lys-D-Ala-D-Ala)-diphospho-undecaprenol => Undecaprenyl-diphospho-N-acetylmuramoyl-(N-acetylglucosamine)-L-alanyl-gamma-D-glutamyl-L-lysyl-D-alanyl-D-alanine. MurAc(oyl-L-Ala-D-gamma-Glu-L-Lys-D-Ala-D-Ala)-diphospho-undecaprenol + UDP-N-acetyl-alpha-D-glucosamine <=> Undecaprenyl-diphospho-N-acetylmuramoyl-(N-acetylglucosamine)-L-alanyl-gamma-D-glutamyl-L-lysyl-D-alanyl-D-alanine + UDP (R05662, EC 2.4.1.227). Catalysed by UDP-N-acetylglucosamine--N-acetylmuramyl-(pentapeptide) pyrophosphoryl-undecaprenol N-acetylglucosamine transferase: murG (CH47_2809).
- UDP-N-acetylmuramoyl-L-alanyl-D-glutamate => UDP-N-acetylmuramoyl-L-alanyl-gamma-D-glutamyl-meso-2,6-diaminopimelate. ATP + UDP-N-acetylmuramoyl-L-alanyl-D-glutamate + meso-2,6-Diaminoheptanedioate <=> ADP + Orthophosphate + UDP-N-acetylmuramoyl-L-alanyl-gamma-D-glutamyl-meso-2,6-diaminopimelate (R02788, EC 6.3.2.13). Catalysed by UDP-N-acetylmuramoyl-L-alanyl-D-glutamate--2,6-diaminopimelate ligase: murE (CH47_2814).
- UDP-N-acetylmuramoyl-L-alanyl-gamma-D-glutamyl-meso-2,6-diaminopimelate + D-Alanyl-D-alanine => UDP-N-acetylmuramoyl-L-alanyl-D-glutamyl-6-carboxy-L-lysyl-D-alanyl-D-alanine. ATP + UDP-N-acetylmuramoyl-L-alanyl-gamma-D-glutamyl-meso-2,6-diaminopimelate + D-Alanyl-D-alanine <=> ADP + Orthophosphate + UDP-N-acetylmuramoyl-L-alanyl-D-glutamyl-6-carboxy-L-lysyl-D-alanyl-D-alanine (R04617, EC 6.3.2.10). Catalysed by UDP-N-acetylmuramoyl-tripeptide--D-alanyl-D-alanine ligase: murF.
- UDP-N-acetylmuramoyl-L-alanyl-D-glutamyl-6-carboxy-L-lysyl-D-alanyl-D-alanine + di-trans,poly-cis-Undecaprenyl phosphate => Undecaprenyl-diphospho-N-acetylmuramoyl-L-alanyl-D-glutamyl-meso-2,6-diaminopimeloyl-D-alanyl-D-alanine. UDP-N-acetylmuramoyl-L-alanyl-D-glutamyl-6-carboxy-L-lysyl-D-alanyl-D-alanine + di-trans,poly-cis-Undecaprenyl phosphate <=> UMP + Undecaprenyl-diphospho-N-acetylmuramoyl-L-alanyl-D-glutamyl-meso-2,6-diaminopimeloyl-D-alanyl-D-alanine (R05630, EC 2.7.8.13). Catalysed by phospho-N-acetylmuramoyl-pentapeptide-transferase: mraY.
- Undecaprenyl-diphospho-N-acetylmuramoyl-L-alanyl-D-glutamyl-meso-2,6-diaminopimeloyl-D-alanyl-D-alanine => Undecaprenyl-diphospho-N-acetylmuramoyl-(N-acetylglucosamine)-L-alanyl-D-glutamyl-meso-2,6-diaminopimeloyl-D-alanyl-D-alanine. Undecaprenyl-diphospho-N-acetylmuramoyl-L-alanyl-D-glutamyl-meso-2,6-diaminopimeloyl-D-alanyl-D-alanine + UDP-N-acetyl-alpha-D-glucosamine <=> Undecaprenyl-diphospho-N-acetylmuramoyl-(N-acetylglucosamine)-L-alanyl-D-glutamyl-meso-2,6-diaminopimeloyl-D-alanyl-D-alanine + UDP (R05032, EC 2.4.1.227). Catalysed by UDP-N-acetylglucosamine--N-acetylmuramyl-(pentapeptide) pyrophosphoryl-undecaprenol N-acetylglucosamine transferase: murG.
- UDP-N-acetyl-3-(1-carboxyvinyl)-D-glucosamine => UDP-N-acetylmuramate. UDP-N-acetylmuramate + NADP+ <=> UDP-N-acetyl-3-(1-carboxyvinyl)-D-glucosamine + NADPH + H+ (R03192, EC 1.3.1.98). Catalysed by UDP-N-acetylmuramate dehydrogenase: murB.
- D-Alanine <=> D-Alanyl-D-alanine. ATP + 2 D-Alanine <=> ADP + Orthophosphate + D-Alanyl-D-alanine (R01150, EC 6.3.2.4). Catalysed by D-alanine-D-alanine ligase: ddlA (CH47_2580), ddlB (CH47_2807).
- trans,trans-Farnesyl diphosphate => di-trans,poly-cis-Undecaprenyl diphosphate. trans,trans-Farnesyl diphosphate + 8 Isopentenyl diphosphate <=> di-trans,poly-cis-Undecaprenyl diphosphate + 8 Diphosphate (R06447, EC 2.5.1.31). Catalysed by undecaprenyl diphosphate synthase: uppS (CH47_264).
- di-trans,poly-cis-Undecaprenyl diphosphate => di-trans,poly-cis-Undecaprenyl phosphate. di-trans,poly-cis-Undecaprenyl diphosphate + H2O <=> di-trans,poly-cis-Undecaprenyl phosphate + Orthophosphate (R05627, EC 3.6.1.27). Catalysed by undecaprenyl-diphosphatase: uppP (CH47_4122); undecaprenyl-diphosphatase: CH47_894.

Other genes on the map:
- mtgA (CH47_4066): monofunctional biosynthetic peptidoglycan transglycosylase [K03814; EC 2.4.99.28]
- mrcA (CH47_3751): penicillin-binding protein 1A [K05366; EC 2.4.99.28, 3.4.16.4]
- mrcB (CH47_2757): penicillin-binding protein 1B [K05365; EC 2.4.99.28, 3.4.16.4]
- pbpC (CH47_482): penicillin-binding protein 1C [K05367; EC 2.4.99.28]
- ftsW (CH47_2810): cell division protein FtsW [K03588; EC 2.4.99.28]
- mrdB (CH47_2371): rod shape-determining protein RodA [K05837; EC 2.4.99.28]
- mrdA (CH47_2370): penicillin-binding protein 2 [K05515; EC 3.4.16.4]
- ftsI (CH47_1166): peptidoglycan synthase ftsI [K03587; EC 3.4.16.4]
- ftsI (CH47_2815): peptidoglycan synthase ftsI [K03587; EC 3.4.16.4]
- dacA (CH47_2373): D-alanyl-D-alanine carboxypeptidase dacA [K07258; EC 3.4.16.4]
- dacC (CH47_889): D-alanyl-D-alanine carboxypeptidase dacC [K07258; EC 3.4.16.4]
- dacB (CH47_3051): D-alanyl-D-alanine carboxypeptidase/D-alanyl-D-alanine-endopeptidase [K07259; EC 3.4.16.4, 3.4.21.-]
